Generated by homology with MetaCyc database (JunGeng/Microbiota-D3), a genome-scale metabolic model of Methanobrevibacter smithii ATCC 35061: subsystems with one or two reactions (part 2 of 4)

1. dTDP kinase, EC 2.7.4.6
   ATP + dTDP => ADP + dTTP  (system)
   Genes: ndk [WP_004034886.1]
2. dCDP kinase, EC 2.7.4.6
   ATP + dCDP => ADP + dCTP  (system)
   Genes: ndk [WP_004034886.1]
Subsystem: pyrimidine deoxyribonucleotides de novo biosynthesis IV

1. glucose-1-phosphate thymidylyltransferase;dTDP-glucose pyrophosphorylase, EC 2.7.7.24
   alpha-D-glucopyranose 1-phosphate + H+ + dTTP => dTDP-alpha-D-glucose + diphosphate  (system)
   Genes: rfbA [WP_004036237.1] or glmU [WP_011954028.1]
2. dTDP-glucose 4,6-dehydratase;dTDP-D-glucose 4,6-dehydratase;dTDP-glucose-4,6-dehydratase, EC 4.2.1.46
   dTDP-alpha-D-glucose => dTDP-4-dehydro-6-deoxy-alpha-D-glucopyranose + H2O  (system)
   Genes: rfbB [WP_011954431.1]
Subsystem: dTDP-3-acetamido-alpha-D-fucose biosynthesis

1. glucose-1-phosphate thymidylyltransferase;dTDP-glucose pyrophosphorylase, EC 2.7.7.24
   alpha-D-glucopyranose 1-phosphate + H+ + dTTP => dTDP-alpha-D-glucose + diphosphate  (system)
   Genes: rfbA [WP_004036237.1] or glmU [WP_011954028.1]
2. dTDP-glucose 4,6-dehydratase;dTDP-D-glucose 4,6-dehydratase;dTDP-glucose-4,6-dehydratase, EC 4.2.1.46
   dTDP-alpha-D-glucose => dTDP-4-dehydro-6-deoxy-alpha-D-glucopyranose + H2O  (system)
   Genes: rfbB [WP_011954431.1]
Subsystem: dTDP-6-deoxy-alpha-D-allose biosynthesis

1. glucose-1-phosphate thymidylyltransferase;dTDP-glucose pyrophosphorylase, EC 2.7.7.24
   alpha-D-glucopyranose 1-phosphate + H+ + dTTP => dTDP-alpha-D-glucose + diphosphate  (system)
   Genes: rfbA [WP_004036237.1] or glmU [WP_011954028.1]
2. dTDP-glucose 4,6-dehydratase;dTDP-D-glucose 4,6-dehydratase;dTDP-glucose-4,6-dehydratase, EC 4.2.1.46
   dTDP-alpha-D-glucose => dTDP-4-dehydro-6-deoxy-alpha-D-glucopyranose + H2O  (system)
   Genes: rfbB [WP_011954431.1]
Subsystem: dTDP-D-beta-fucofuranose biosynthesis

1. glucose-1-phosphate thymidylyltransferase;dTDP-glucose pyrophosphorylase, EC 2.7.7.24
   alpha-D-glucopyranose 1-phosphate + H+ + dTTP => dTDP-alpha-D-glucose + diphosphate  (system)
   Genes: rfbA [WP_004036237.1] or glmU [WP_011954028.1]
2. dTDP-glucose 4,6-dehydratase;dTDP-D-glucose 4,6-dehydratase;dTDP-glucose-4,6-dehydratase, EC 4.2.1.46
   dTDP-alpha-D-glucose => dTDP-4-dehydro-6-deoxy-alpha-D-glucopyranose + H2O  (system)
   Genes: rfbB [WP_011954431.1]
Subsystem: dTDP-D-desosamine biosynthesis

1. glucose-1-phosphate thymidylyltransferase;dTDP-glucose pyrophosphorylase, EC 2.7.7.24
   alpha-D-glucopyranose 1-phosphate + H+ + dTTP => dTDP-alpha-D-glucose + diphosphate  (system)
   Genes: rfbA [WP_004036237.1] or glmU [WP_011954028.1]
2. dTDP-glucose 4,6-dehydratase;dTDP-D-glucose 4,6-dehydratase;dTDP-glucose-4,6-dehydratase, EC 4.2.1.46
   dTDP-alpha-D-glucose => dTDP-4-dehydro-6-deoxy-alpha-D-glucopyranose + H2O  (system)
   Genes: rfbB [WP_011954431.1]
Subsystem: dTDP-D-forosamine biosynthesis

1. glucose-1-phosphate thymidylyltransferase;dTDP-glucose pyrophosphorylase, EC 2.7.7.24
   alpha-D-glucopyranose 1-phosphate + H+ + dTTP => dTDP-alpha-D-glucose + diphosphate  (system)
   Genes: rfbA [WP_004036237.1] or glmU [WP_011954028.1]
2. dTDP-glucose 4,6-dehydratase;dTDP-D-glucose 4,6-dehydratase;dTDP-glucose-4,6-dehydratase, EC 4.2.1.46
   dTDP-alpha-D-glucose => dTDP-4-dehydro-6-deoxy-alpha-D-glucopyranose + H2O  (system)
   Genes: rfbB [WP_011954431.1]
Subsystem: dTDP-D-olivose, dTDP-D-oliose and dTDP-D-mycarose biosynthesis

1. glucose-1-phosphate thymidylyltransferase;dTDP-glucose pyrophosphorylase, EC 2.7.7.24
   alpha-D-glucopyranose 1-phosphate + H+ + dTTP => dTDP-alpha-D-glucose + diphosphate  (system)
   Genes: rfbA [WP_004036237.1] or glmU [WP_011954028.1]
2. dTDP-glucose 4,6-dehydratase;dTDP-D-glucose 4,6-dehydratase;dTDP-glucose-4,6-dehydratase, EC 4.2.1.46
   dTDP-alpha-D-glucose => dTDP-4-dehydro-6-deoxy-alpha-D-glucopyranose + H2O  (system)
   Genes: rfbB [WP_011954431.1]
Subsystem: dTDP-D-ravidosamine and dTDP-4-acetyl-D-ravidosamine biosynthesis

1. glucose-1-phosphate thymidylyltransferase;dTDP-glucose pyrophosphorylase, EC 2.7.7.24
   alpha-D-glucopyranose 1-phosphate + H+ + dTTP => dTDP-alpha-D-glucose + diphosphate  (system)
   Genes: rfbA [WP_004036237.1] or glmU [WP_011954028.1]
2. dTDP-glucose 4,6-dehydratase;dTDP-D-glucose 4,6-dehydratase;dTDP-glucose-4,6-dehydratase, EC 4.2.1.46
   dTDP-alpha-D-glucose => dTDP-4-dehydro-6-deoxy-alpha-D-glucopyranose + H2O  (system)
   Genes: rfbB [WP_011954431.1]
Subsystem: dTDP-L-megosamine biosynthesis

1. glucose-1-phosphate thymidylyltransferase;dTDP-glucose pyrophosphorylase, EC 2.7.7.24
   alpha-D-glucopyranose 1-phosphate + H+ + dTTP => dTDP-alpha-D-glucose + diphosphate  (system)
   Genes: rfbA [WP_004036237.1] or glmU [WP_011954028.1]
2. dTDP-glucose 4,6-dehydratase;dTDP-D-glucose 4,6-dehydratase;dTDP-glucose-4,6-dehydratase, EC 4.2.1.46
   dTDP-alpha-D-glucose => dTDP-4-dehydro-6-deoxy-alpha-D-glucopyranose + H2O  (system)
   Genes: rfbB [WP_011954431.1]
Subsystem: dTDP-L-mycarose biosynthesis

1. glucose-1-phosphate thymidylyltransferase;dTDP-glucose pyrophosphorylase, EC 2.7.7.24
   alpha-D-glucopyranose 1-phosphate + H+ + dTTP => dTDP-alpha-D-glucose + diphosphate  (system)
   Genes: rfbA [WP_004036237.1] or glmU [WP_011954028.1]
2. dTDP-glucose 4,6-dehydratase;dTDP-D-glucose 4,6-dehydratase;dTDP-glucose-4,6-dehydratase, EC 4.2.1.46
   dTDP-alpha-D-glucose => dTDP-4-dehydro-6-deoxy-alpha-D-glucopyranose + H2O  (system)
   Genes: rfbB [WP_011954431.1]
Subsystem: dTDP-L-olivose biosynthesis

1. glucose-1-phosphate thymidylyltransferase;dTDP-glucose pyrophosphorylase, EC 2.7.7.24
   alpha-D-glucopyranose 1-phosphate + H+ + dTTP => dTDP-alpha-D-glucose + diphosphate  (system)
   Genes: rfbA [WP_004036237.1] or glmU [WP_011954028.1]
2. dTDP-glucose 4,6-dehydratase;dTDP-D-glucose 4,6-dehydratase;dTDP-glucose-4,6-dehydratase, EC 4.2.1.46
   dTDP-alpha-D-glucose => dTDP-4-dehydro-6-deoxy-alpha-D-glucopyranose + H2O  (system)
   Genes: rfbB [WP_011954431.1]
Subsystem: dTDP-N-acetylthomosamine biosynthesis

1. glucose-1-phosphate thymidylyltransferase;dTDP-glucose pyrophosphorylase, EC 2.7.7.24
   alpha-D-glucopyranose 1-phosphate + H+ + dTTP => dTDP-alpha-D-glucose + diphosphate  (system)
   Genes: rfbA [WP_004036237.1] or glmU [WP_011954028.1]
2. dTDP-glucose 4,6-dehydratase;dTDP-D-glucose 4,6-dehydratase;dTDP-glucose-4,6-dehydratase, EC 4.2.1.46
   dTDP-alpha-D-glucose => dTDP-4-dehydro-6-deoxy-alpha-D-glucopyranose + H2O  (system)
   Genes: rfbB [WP_011954431.1]
Subsystem: dTDP-N-acetylviosamine biosynthesis

1. glucose-1-phosphate thymidylyltransferase;dTDP-glucose pyrophosphorylase, EC 2.7.7.24
   alpha-D-glucopyranose 1-phosphate + H+ + dTTP => dTDP-alpha-D-glucose + diphosphate  (system)
   Genes: rfbA [WP_004036237.1] or glmU [WP_011954028.1]
2. dTDP-glucose 4,6-dehydratase;dTDP-D-glucose 4,6-dehydratase;dTDP-glucose-4,6-dehydratase, EC 4.2.1.46
   dTDP-alpha-D-glucose => dTDP-4-dehydro-6-deoxy-alpha-D-glucopyranose + H2O  (system)
   Genes: rfbB [WP_011954431.1]
Subsystem: dTDP-beta-L-4-epi-vancosamine biosynthesis

1. glucose-1-phosphate thymidylyltransferase;dTDP-glucose pyrophosphorylase, EC 2.7.7.24
   alpha-D-glucopyranose 1-phosphate + H+ + dTTP => dTDP-alpha-D-glucose + diphosphate  (system)
   Genes: rfbA [WP_004036237.1] or glmU [WP_011954028.1]
2. dTDP-glucose 4,6-dehydratase;dTDP-D-glucose 4,6-dehydratase;dTDP-glucose-4,6-dehydratase, EC 4.2.1.46
   dTDP-alpha-D-glucose => dTDP-4-dehydro-6-deoxy-alpha-D-glucopyranose + H2O  (system)
   Genes: rfbB [WP_011954431.1]
Subsystem: dTDP-beta-L-digitoxose biosynthesis

1. Indole-3-glycerol phosphate lyase;;indoleglycerol phosphate aldolase;indole-3-glycerol phosphate lyase, EC 4.1.2.8
   (1S,2R)-1-C-(indol-3-yl)glycerol 3-phosphate <=> D-glyceraldehyde 3-phosphate + indole  (system)
   Genes: trpA [WP_004035944.1]
Subsystem: DIBOA-glucoside biosynthesis

1. UDP-N-acetylglucosamine 4,6-dehydratase;UDP-N-acetylglucosamine 4,6-dehydratase (configuration-inverting), EC 4.2.1.115
   UDP-N-acetyl-alpha-D-glucosamine => UDP-2-acetamido-2,6-dideoxy-beta-L-arabino-hex-4-ulose + H2O  (system)
   Genes: pseB [WP_004033459.1]
Subsystem: CMP-diacetamido-8-epilegionaminic acid biosynthesis

1. UDP-N-acetylglucosamine 4,6-dehydratase;UDP-N-acetylglucosamine 4,6-dehydratase (configuration-inverting), EC 4.2.1.115
   UDP-N-acetyl-alpha-D-glucosamine => UDP-2-acetamido-2,6-dideoxy-beta-L-arabino-hex-4-ulose + H2O  (system)
   Genes: pseB [WP_004033459.1]
Subsystem: UDP-N-acetyl-beta-L-fucosamine biosynthesis

1. UDP-N-acetylglucosamine 4,6-dehydratase;UDP-N-acetylglucosamine 4,6-dehydratase (configuration-inverting), EC 4.2.1.115
   UDP-N-acetyl-alpha-D-glucosamine => UDP-2-acetamido-2,6-dideoxy-beta-L-arabino-hex-4-ulose + H2O  (system)
   Genes: pseB [WP_004033459.1]
Subsystem: UDP-N-acetyl-beta-L-quinovosamine biosynthesis

1. UDP-N-acetylglucosamine 4,6-dehydratase;UDP-N-acetylglucosamine 4,6-dehydratase (configuration-inverting), EC 4.2.1.115
   UDP-N-acetyl-alpha-D-glucosamine => UDP-2-acetamido-2,6-dideoxy-beta-L-arabino-hex-4-ulose + H2O  (system)
   Genes: pseB [WP_004033459.1]
Subsystem: superpathway of UDP-N-acetylglucosamine-derived O-antigen building blocks biosynthesis

1. unsaturated archaetidylserine synthase, EC 2.7.8.38
   unsaturated CDP-archaeol + L-serine => CMP + unsaturated archaetidylserine + H+  (system)
   Genes: MSM_RS04945 [WP_022531757.1]
   Evidence: PMID 10960477, 12562787
2. saturated archaetidylserine synthase, EC 2.7.8.38
   saturated CDP-archaeol + L-serine => CMP + saturated archaetidylserine + H+  (system)
   Genes: MSM_RS04945 [WP_022531757.1]
   Evidence: PMID 10960477, 12562787
Subsystem: archaetidylserine and archaetidylethanolamine biosynthesis

1. dGDP kinase, EC 2.7.4.6
   ATP + dGDP => ADP + dGTP  (system)
   Genes: ndk [WP_004034886.1]
Subsystem: guanosine deoxyribonucleotides de novo biosynthesis I

1. dGDP kinase, EC 2.7.4.6
   ATP + dGDP => ADP + dGTP  (system)
   Genes: ndk [WP_004034886.1]
Subsystem: guanosine deoxyribonucleotides de novo biosynthesis II

1. dGDP kinase, EC 2.7.4.6
   ATP + dGDP => ADP + dGTP  (system)
   Genes: ndk [WP_004034886.1]
2. dADP kinase, EC 2.7.4.6
   ATP + dADP => ADP + dATP  (system)
   Genes: ndk [WP_004034886.1]
Subsystem: purine deoxyribonucleosides salvage

1. dADP kinase, EC 2.7.4.6
   ATP + dADP => ADP + dATP  (system)
   Genes: ndk [WP_004034886.1]
Subsystem: adenosine deoxyribonucleotides de novo biosynthesis

1. dADP kinase, EC 2.7.4.6
   ATP + dADP => ADP + dATP  (system)
   Genes: ndk [WP_004034886.1]
Subsystem: adenosine deoxyribonucleotides de novo biosynthesis II

1. N6-L-threonylcarbamoyladenine synthase, EC 2.3.1.234
   (L-threonylcarbamoyl)adenylate + 16S -rRNA adenine => AMP + N6-L-threonylcarbamoyladenine37-tRNAs  (system)
   Genes: MSM_RS06055 [WP_004032737.1]
Subsystem: N6-L-threonylcarbamoyladenosine37-modified tRNA biosynthesis

1. tRNA (guanine37-N1)-methyltransferase;tRNAPhe (guanine37-N1)-methyltransferase, EC 2.1.1.228
   16S rRNA guanine + S-Adenosyl-L-methionine => S-adenosyl-L-homocysteine + H+ + tRNA containing N1-methylguanine  (system)
   Genes: MSM_RS04000 [WP_011954098.1]
2. tRNA-4-demethylwyosine synthase, EC 4.1.3.44
   pyruvate + S-Adenosyl-L-methionine + tRNA containing N1-methylguanine => CO2 + 5'-deoxyadenosine + L-methionine + H2O + 4-demethylwyosine37 in tRNAPhe  (system)
   Genes: twy1 [WP_011954175.1]
Subsystem: methylwyosine biosynthesis

1. cytosine deaminase, EC 3.5.4.1
   cytosine + H+ + H2O => ammonium + uracil  (system)
   Genes: MSM_RS06975 [WP_004032520.1]
Subsystem: pyrimidine nucleobases salvage II

1. cytosine deaminase, EC 3.5.4.1
   cytosine + H+ + H2O => ammonium + uracil  (system)
   Genes: MSM_RS06975 [WP_004032520.1]
Subsystem: pyrimidine ribonucleosides salvage III

1. saturated archaetidylinositol phosphate synthase, EC 2.7.8.39
   1D-myo-inositol 3-monophosphate + saturated CDP-archaeol => CMP + saturated archaetidylinositol phosphate + H+  (system)
   Genes: pgsA [WP_004032366.1]
   Evidence: PMID 19740749
2. unsaturated archaetidylinositol phosphate synthase
   1D-myo-inositol 3-monophosphate + unsaturated CDP-archaeol => CMP + unsaturated archaetidylinositol phosphate + H+  (system)
   Genes: pgsA [WP_004032366.1]
   Evidence: PMID 19740749
Subsystem: archaetidylinositol biosynthesis

1. UDP kinase, EC 2.7.4.6
   ATP + UDP => ADP + UTP  (system)
   Genes: ndk [WP_004034886.1]
2. CTP synthetase;CTP synthase, EC 6.3.4.2
   ATP + L-glutamine + UTP + H2O => ADP + CTP + L-glutamate + 2 H+ + phosphate  (system)
   Genes: MSM_RS00725 [WP_004034139.1]
Subsystem: UTP and CTP de novo biosynthesis

1. CTP synthetase;CTP synthase, EC 6.3.4.2
   ATP + L-glutamine + UTP + H2O => ADP + CTP + L-glutamate + 2 H+ + phosphate  (system)
   Genes: MSM_RS00725 [WP_004034139.1]
Subsystem: UTP and CTP dephosphorylation I

1. CTP synthetase;CTP synthase, EC 6.3.4.2
   ATP + L-glutamine + UTP + H2O => ADP + CTP + L-glutamate + 2 H+ + phosphate  (system)
   Genes: MSM_RS00725 [WP_004034139.1]
Subsystem: UTP and CTP dephosphorylation II

1. factor F420-reducing hydrogenase, EC 1.12.98.1
   H2 + Oxidized-Factor-F420 => Reduced-Factor-F420  (system)
   Genes: frhG [WP_004032816.1] or MSM_RS00660 [WP_011953704.1] or frhB [WP_011954302.1] or frhA [WP_011954303.1]
2. CoB-CoM heterodisulfide reductase, EC 1.8.98.1
   CoB-CoM heterodisulfide + dihydromethanophenazine => coenzyme B + methanophenazine + coenzyme M  (system)
   Genes: MSM_RS08145 [WP_004033623.1] or tfrB [WP_011953861.1]
Subsystem: coenzyme B/coenzyme M regeneration I (methanophenazine-dependent)

1. adenosyl-cobalamin-5'-phosphate synthase;adenosylcobinamide-GDP:alpha-ribazole-5-phosphate ribazoletransferase;cobalamin 5'-phosphate synthase;adenosylcobalamin synthase, EC 2.7.8.26
   adenosylcobinamide-GDP + alpha-ribazole 5'-phosphate => adenosylcobalamin 5'-phosphate + GMP + H+  (system)
   Genes: cobS [WP_011954184.1]
Subsystem: adenosylcobalamin biosynthesis from adenosylcobinamide-GDP I

1. adenosyl-cobalamin-5'-phosphate synthase;adenosylcobinamide-GDP:alpha-ribazole-5-phosphate ribazoletransferase;cobalamin 5'-phosphate synthase;adenosylcobalamin synthase, EC 2.7.8.26
   adenosylcobinamide-GDP + alpha-ribazole 5'-phosphate => adenosylcobalamin 5'-phosphate + GMP + H+  (system)
   Genes: cobS [WP_011954184.1]
Subsystem: adenosylcobalamin biosynthesis from adenosylcobinamide-GDP II

1. adenosyl-cobalamin-5'-phosphate synthase;adenosylcobinamide-GDP:alpha-ribazole-5-phosphate ribazoletransferase;cobalamin 5'-phosphate synthase;adenosylcobalamin synthase, EC 2.7.8.26
   adenosylcobinamide-GDP + alpha-ribazole 5'-phosphate => adenosylcobalamin 5'-phosphate + GMP + H+  (system)
   Genes: cobS [WP_011954184.1]
Subsystem: superpathway of adenosylcobalamin salvage from cobinamide I

1. adenosyl-cobalamin-5'-phosphate synthase;adenosylcobinamide-GDP:alpha-ribazole-5-phosphate ribazoletransferase;cobalamin 5'-phosphate synthase;adenosylcobalamin synthase, EC 2.7.8.26
   adenosylcobinamide-GDP + alpha-ribazole 5'-phosphate => adenosylcobalamin 5'-phosphate + GMP + H+  (system)
   Genes: cobS [WP_011954184.1]
Subsystem: superpathway of adenosylcobalamin salvage from cobinamide II

1. 2-(3-amino-3-carboxypropyl)histidine synthase, EC 2.5.1.108
   S-Adenosyl-L-methionine + a-[translation elongation factor 2] L-histidine => 2-(3-Carboxy-3-aminopropyl)-L-histidine + S-methyl-5'-thioadenosine + H+  (system)
   Genes: dph2 [WP_011954460.1]
   Evidence: PMID 15485916
2. diphthine synthase, EC 2.1.1.98
   2-(3-Carboxy-3-aminopropyl)-L-histidine + 3 S-Adenosyl-L-methionine => 3 S-adenosyl-L-homocysteine + 2-[(3S)-3-carboxylato-3-(trimethylammonio)propyl]-L-histidine residue + 3 H+  (system)
   Genes: dph5 [WP_011954097.1]
   Evidence: PMID 15485916
Subsystem: diphthamide biosynthesis I (archaea)

1. chorismate mutase, EC 5.4.99.5
   chorismate <=> prephenate  (system)
   Genes: pheA [WP_004032881.1]
2. prephenate dehydratase, EC 4.2.1.51
   prephenate + H+ <=> CO2 + 3-phenyl-2-oxopropanoate + H2O  (system)
   Genes: pheA [WP_004032881.1]
Subsystem: L-phenylalanine biosynthesis I

1. chorismate mutase, EC 5.4.99.5
   chorismate <=> prephenate  (system)
   Genes: pheA [WP_004032881.1]
Subsystem: L-phenylalanine biosynthesis II

1. chorismate mutase, EC 5.4.99.5
   chorismate <=> prephenate  (system)
   Genes: pheA [WP_004032881.1]
Subsystem: L-tyrosine biosynthesis I

1. chorismate mutase, EC 5.4.99.5
   chorismate <=> prephenate  (system)
   Genes: pheA [WP_004032881.1]
Subsystem: L-tyrosine biosynthesis II

1. chorismate mutase, EC 5.4.99.5
   chorismate <=> prephenate  (system)
   Genes: pheA [WP_004032881.1]
Subsystem: L-tyrosine biosynthesis III

1. chorismate mutase, EC 5.4.99.5
   chorismate <=> prephenate  (system)
   Genes: pheA [WP_004032881.1]
Subsystem: bacilysin biosynthesis

1. chorismate mutase, EC 5.4.99.5
   chorismate <=> prephenate  (system)
   Genes: pheA [WP_004032881.1]
Subsystem: salinosporamide A biosynthesis

1. glycocholate hydrolase, EC 3.5.1.24
   glycocholate + H2O => cholate + glycine  (system)
   Genes: bsh [WP_004035757.1]
2. cholate 7alpha-hydroxy dehydrogenase;7-alpha-hydroxysteroid dehydrogenase, EC 1.1.1.159
   cholate + NAD+ => 3alpha,12alpha-dihydroxy-7-oxo-5beta-cholan-24-oate + NADH + H+  (system)
   Genes: MSM_RS00100 [WP_048058589.1]
Subsystem: glycocholate metabolism (bacteria)

1. CDP kinase, EC 2.7.4.6
   ATP + CDP => ADP + CTP  (system)
   Genes: ndk [WP_004034886.1]
Subsystem: CMP phosphorylation

1. branched-chain-amino-acid aminotransferase;isoleucine transaminase;L-isoleucine:2-oxoglutarate aminotransferase, EC 2.6.1.42
   2-oxoglutarate + L-isoleucine <=> (S)-3-methyl-2-oxopentanoate + L-glutamate  (system)
   Genes: MSM_RS06075 [WP_011954351.1]
Subsystem: L-isoleucine biosynthesis V

1. branched-chain-amino-acid aminotransferase;isoleucine transaminase;L-isoleucine:2-oxoglutarate aminotransferase, EC 2.6.1.42
   2-oxoglutarate + L-isoleucine <=> (S)-3-methyl-2-oxopentanoate + L-glutamate  (system)
   Genes: MSM_RS06075 [WP_011954351.1]
Subsystem: L-isoleucine degradation I

1. branched-chain-amino-acid aminotransferase;isoleucine transaminase;L-isoleucine:2-oxoglutarate aminotransferase, EC 2.6.1.42
   2-oxoglutarate + L-isoleucine <=> (S)-3-methyl-2-oxopentanoate + L-glutamate  (system)
   Genes: MSM_RS06075 [WP_011954351.1]
Subsystem: L-isoleucine degradation II

1. aspartate 1-decarboxylase, EC 4.1.1.11
   L-aspartate + H+ => beta-alanine + CO2  (system)
   Genes: mfnA [WP_011954214.1]
Subsystem: beta-alanine biosynthesis III

1. aspartate kinase;aspartokinase, EC 2.7.2.4
   ATP + L-aspartate => ADP + L-aspartyl-4-phosphate  (system)
   Genes: MSM_RS04150 [WP_004033096.1]
2. aspartate semialdehyde dehydrogenase;aspartate-beta-semialdehyde dehydrogenase;aspartate-semialdehyde dehydrogenase, EC 1.2.1.11
   L-aspartate 4-semialdehyde + NADP+ + phosphate <=> L-aspartyl-4-phosphate + NADPH + H+  (system)
   Genes: asd [WP_004033099.1]
Subsystem: L-homoserine biosynthesis

1. aspartate kinase;aspartokinase, EC 2.7.2.4
   ATP + L-aspartate => ADP + L-aspartyl-4-phosphate  (system)
   Genes: MSM_RS04150 [WP_004033096.1]
2. aspartate semialdehyde dehydrogenase;aspartate-beta-semialdehyde dehydrogenase;aspartate-semialdehyde dehydrogenase, EC 1.2.1.11
   L-aspartate 4-semialdehyde + NADP+ + phosphate <=> L-aspartyl-4-phosphate + NADPH + H+  (system)
   Genes: asd [WP_004033099.1]
Subsystem: ectoine biosynthesis

1. aspartate kinase;aspartokinase, EC 2.7.2.4
   ATP + L-aspartate => ADP + L-aspartyl-4-phosphate  (system)
   Genes: MSM_RS04150 [WP_004033096.1]
2. aspartate semialdehyde dehydrogenase;aspartate-beta-semialdehyde dehydrogenase;aspartate-semialdehyde dehydrogenase, EC 1.2.1.11
   L-aspartate 4-semialdehyde + NADP+ + phosphate <=> L-aspartyl-4-phosphate + NADPH + H+  (system)
   Genes: asd [WP_004033099.1]
Subsystem: grixazone biosynthesis

1. aspartate kinase;aspartokinase, EC 2.7.2.4
   ATP + L-aspartate => ADP + L-aspartyl-4-phosphate  (system)
   Genes: MSM_RS04150 [WP_004033096.1]
2. aspartate semialdehyde dehydrogenase;aspartate-beta-semialdehyde dehydrogenase;aspartate-semialdehyde dehydrogenase, EC 1.2.1.11
   L-aspartate 4-semialdehyde + NADP+ + phosphate <=> L-aspartyl-4-phosphate + NADPH + H+  (system)
   Genes: asd [WP_004033099.1]
Subsystem: norspermidine biosynthesis

1. aspartate kinase;aspartokinase, EC 2.7.2.4
   ATP + L-aspartate => ADP + L-aspartyl-4-phosphate  (system)
   Genes: MSM_RS04150 [WP_004033096.1]
2. aspartate semialdehyde dehydrogenase;aspartate-beta-semialdehyde dehydrogenase;aspartate-semialdehyde dehydrogenase, EC 1.2.1.11
   L-aspartate 4-semialdehyde + NADP+ + phosphate <=> L-aspartyl-4-phosphate + NADPH + H+  (system)
   Genes: asd [WP_004033099.1]
Subsystem: spermidine biosynthesis II

1. arginosuccinate synthetase;argininosuccinate synthase, EC 6.3.4.5
   ATP + L-aspartate + L-citrulline => AMP + L-arginino-succinate + diphosphate + H+  (system)
   Genes: MSM_RS05445 [WP_004032850.1]
2. argininosuccinate lyase;argininosuccinase, EC 4.3.2.1
   L-arginino-succinate <=> L-arginine + fumarate  (system)
   Genes: argH [WP_004034217.1]
Subsystem: nitric oxide biosynthesis II (mammals)

1. anthranilate synthase, EC 4.1.3.27
   chorismate + L-glutamine <=> anthranilate + L-glutamate + H+ + pyruvate  (system)
   Genes: trpD [WP_011954313.1] or MSM_RS05790 [WP_011954314.1] or trpE [WP_011954315.1]
Subsystem: 4-hydroxy-2(1H)-quinolone biosynthesis

1. anthranilate synthase, EC 4.1.3.27
   chorismate + L-glutamine <=> anthranilate + L-glutamate + H+ + pyruvate  (system)
   Genes: trpD [WP_011954313.1] or MSM_RS05790 [WP_011954314.1] or trpE [WP_011954315.1]
Subsystem: acridone alkaloid biosynthesis

1. adenylosuccinate lyase, EC 4.3.2.2
   adenylo-succinate <=> AMP + fumarate  (system)
   Genes: purB [WP_004032787.1]
Subsystem: adenosine ribonucleotides de novo biosynthesis

1. S-adenosylhomocysteine hydrolase;adenosylhomocysteinase, EC 3.3.1.1
   S-adenosyl-L-homocysteine + H2O => adenosine + L-homocysteine  (system)
   Genes: MSM_RS03625 [WP_004032485.1]
Subsystem: L-methionine degradation I (to L-homocysteine)

1. S-adenosylhomocysteine hydrolase;adenosylhomocysteinase, EC 3.3.1.1
   S-adenosyl-L-homocysteine + H2O => adenosine + L-homocysteine  (system)
   Genes: MSM_RS03625 [WP_004032485.1]
Subsystem: S-adenosyl-L-methionine cycle II

1. adenine deaminase, EC 3.5.4.2
   adenine + H+ + H2O => ammonium + hypoxanthine  (system)
   Genes: ade [WP_011954140.1]
Subsystem: adenine salvage

1. serine acetyltransferase;serine O-acetyltransferase, EC 2.3.1.30
   acetyl-CoA + L-serine => O-acetyl-L-serine + CoA  (system)
   Genes: cysE [WP_011953794.1]
2. cysteine synthase;L-cysteine synthase;O-acetylserine sulfhydrylase, EC 2.5.1.47
   O-acetyl-L-serine + hydrogen sulfide <=> acetate + L-cysteine + H+  (system)
   Genes: cysK [WP_011953795.1]
Subsystem: L-cysteine biosynthesis I

1. acetylornithine aminotransferase;acetylornithine transaminase;N-acetylornithine aminotransferase, EC 2.6.1.11
   2-oxoglutarate + N-acetyl-L-ornithine <=> N-acetyl-L-glutamate 5-semialdehyde + L-glutamate  (system)
   Genes: MSM_RS06895 [WP_011954465.1]
Subsystem: L-ornithine biosynthesis I

1. methanol:MtaC protein Co-methyltransferase, EC 2.1.1.90
   methanol + Co(I)FeSP + H+ => METHYL-MTAC + H2O  (system)
   Genes: mtaB [WP_011953941.1]
2. MtaC protein: coenzyme M methyltransferase, EC 2.1.1.246
   coenzyme M + METHYL-MTAC <=> Co(I)FeSP + methyl-CoM + H+  (system)
   Genes: mtaA [WP_004036704.1]
Subsystem: methanogenesis from methanol

1. pyruvate:pyruvate acetaldehydetransferase (decarboxylating);alpha-acetolactate synthase;(S)-2-acetolactate synthase, EC 2.2.1.6
   H+ + 2 pyruvate => (S)-2-acetolactate + CO2  (system)
   Genes: ilvN [WP_004032708.1] or MSM_RS06190 [WP_004036079.1] or MSM_RS03440 [WP_011954046.1]
Subsystem: L-valine biosynthesis

1. pyruvate:pyruvate acetaldehydetransferase (decarboxylating);alpha-acetolactate synthase;(S)-2-acetolactate synthase, EC 2.2.1.6
   H+ + 2 pyruvate => (S)-2-acetolactate + CO2  (system)
   Genes: ilvN [WP_004032708.1] or MSM_RS06190 [WP_004036079.1] or MSM_RS03440 [WP_011954046.1]
Subsystem: pyruvate fermentation to (R)-acetoin I

1. pyruvate:pyruvate acetaldehydetransferase (decarboxylating);alpha-acetolactate synthase;(S)-2-acetolactate synthase, EC 2.2.1.6
   H+ + 2 pyruvate => (S)-2-acetolactate + CO2  (system)
   Genes: ilvN [WP_004032708.1] or MSM_RS06190 [WP_004036079.1] or MSM_RS03440 [WP_011954046.1]
Subsystem: pyruvate fermentation to (R)-acetoin II

1. pyruvate:pyruvate acetaldehydetransferase (decarboxylating);alpha-acetolactate synthase;(S)-2-acetolactate synthase, EC 2.2.1.6
   H+ + 2 pyruvate => (S)-2-acetolactate + CO2  (system)
   Genes: ilvN [WP_004032708.1] or MSM_RS06190 [WP_004036079.1] or MSM_RS03440 [WP_011954046.1]
Subsystem: pyruvate fermentation to (S)-acetoin

1. pyruvate:pyruvate acetaldehydetransferase (decarboxylating);alpha-acetolactate synthase;(S)-2-acetolactate synthase, EC 2.2.1.6
   H+ + 2 pyruvate => (S)-2-acetolactate + CO2  (system)
   Genes: ilvN [WP_004032708.1] or MSM_RS06190 [WP_004036079.1] or MSM_RS03440 [WP_011954046.1]
Subsystem: pyruvate fermentation to isobutanol (engineered)

1. 2,5-furan decarboxylase
   furan-2,5-dicarboxylate + H+ => 2-furoate + CO2  (system)
   Genes: MSM_RS06495 [WP_011954410.1]
Subsystem: 5-hydroxymethylfurfural degradation

1. UDP-2,3-diacetamido-2,3-dideoxyglucuronic acid 2-epimerase, EC 5.1.3.23
   UDP-2,3-diacetamido-2,3-dideoxy-alpha-D-glucuronate => UDP-2,3-diacetamido-2,3-dideoxy-alpha-D-mannuronate  (system)
   Genes: wecB [WP_011954127.1]
Subsystem: UDP-2,3-diacetamido-2,3-dideoxy-alpha-D-mannuronate biosynthesis

1. 2-oxoglutaramate amidase;2-oxoglutaramate omega-amidase;2-ketoglutaramate amidase, EC 3.5.1.111
   2-oxoglutaramate + H2O => 2-oxoglutarate + ammonium  (system)
   Genes: MSM_RS02470 [WP_004032250.1]
   Evidence: PMID 21288482
Subsystem: S-methyl-5-thio-alpha-D-ribose 1-phosphate degradation I

1. 2-oxoglutaramate amidase;2-oxoglutaramate omega-amidase;2-ketoglutaramate amidase, EC 3.5.1.111
   2-oxoglutaramate + H2O => 2-oxoglutarate + ammonium  (system)
   Genes: MSM_RS02470 [WP_004032250.1]
   Evidence: PMID 21288482
Subsystem: nicotine degradation I (pyridine pathway)

1. (2R,3S)-3-isopropylmalate hydro-lyase (2-isopropylmaleate-forming)
   (2R,3S)-3-isopropylmalate <=> 2-isopropylmaleate + H2O  (system)
   Genes: hacB [WP_011954122.1] or MSM_RS06560 [WP_011954422.1] or hacA [WP_011954423.1]
2. 3-isopropylmalate dehydratase;(2S)-2-isopropylmalate hydro-lyase (2-isopropylmaleate-forming)
   2-isopropylmaleate + H2O <=> (2S)-2-isopropylmalate  (system)
   Genes: hacB [WP_011954122.1] or MSM_RS06560 [WP_011954422.1] or hacA [WP_011954423.1]
Subsystem: 3-methylbutanol biosynthesis (engineered)

1. (2R,3S)-3-isopropylmalate hydro-lyase (2-isopropylmaleate-forming)
   (2R,3S)-3-isopropylmalate <=> 2-isopropylmaleate + H2O  (system)
   Genes: hacB [WP_011954122.1] or MSM_RS06560 [WP_011954422.1] or hacA [WP_011954423.1]
2. 3-isopropylmalate dehydratase;(2S)-2-isopropylmalate hydro-lyase (2-isopropylmaleate-forming)
   2-isopropylmaleate + H2O <=> (2S)-2-isopropylmalate  (system)
   Genes: hacB [WP_011954122.1] or MSM_RS06560 [WP_011954422.1] or hacA [WP_011954423.1]
Subsystem: L-leucine biosynthesis

1. N-methyl-L-glutamate synthase, EC 2.1.1.21
   N5-methyl-L-glutamine + H2O <=> ammonium + N-methyl-L-glutamate  (system)
   Genes: MSM_RS01825 [WP_004032110.1] or MSM_RS01830 [WP_004032111.1] or MSM_RS01820 [WP_004036879.1] or MSM_RS00125 [WP_011953633.1]
   Evidence: PMID 20472738
Subsystem: methylamine degradation II

1. 2-oxoglutarate synthase;2-oxoglutarate:acceptor oxidoreductase;2-oxoglutarate:ferredoxin oxidoreductase, EC 1.2.7.3
   2-oxoglutarate + CoA + 2 Oxidized-ferredoxins <=> CO2 + H+ + 2 Reduced-ferredoxins + succinyl-CoA  (system)
   Genes: MSM_RS04670 [WP_004033007.1] or MSM_RS01630 [WP_004034534.1] or MSM_RS01635 [WP_004034536.1] or WP_004035688.1 or MSM_RS04665 [WP_011954179.1]
Subsystem: TCA cycle VIII (helicobacter)

1. 2,3-bisphosphoglycerate-independent phosphoglycerate mutase;2,3-bisphosphoglycerate-dependent phosphoglycerate mutase;cofactor-independent phosphoglycerate mutase, EC 5.4.2.12
   2-phospho-D-glycerate <=> 3-phospho-D-glycerate  (system)
   Genes: MSM_RS03290 [WP_004032416.1] or MSM_RS00750 [WP_011953717.1]
2. enolase;phosphoglycerate enolase;phosphopyruvate hydratase, EC 4.2.1.11
   2-phospho-D-glycerate <=> phosphoenolpyruvate + H2O  (system)
   Genes: eno [WP_019262796.1]
Subsystem: Entner-Doudoroff pathway III (semi-phosphorylative)

1. 2,3-bisphosphoglycerate-independent phosphoglycerate mutase;2,3-bisphosphoglycerate-dependent phosphoglycerate mutase;cofactor-independent phosphoglycerate mutase, EC 5.4.2.12
   2-phospho-D-glycerate <=> 3-phospho-D-glycerate  (system)
   Genes: MSM_RS03290 [WP_004032416.1] or MSM_RS00750 [WP_011953717.1]
2. enolase;phosphoglycerate enolase;phosphopyruvate hydratase, EC 4.2.1.11
   2-phospho-D-glycerate <=> phosphoenolpyruvate + H2O  (system)
   Genes: eno [WP_019262796.1]
Subsystem: ethylene biosynthesis V (engineered)

1. NADHX epimerase, EC 5.1.99.6
   (R)-NADHX => (S)-NADHX  (system)
   Genes: MSM_RS05480 [WP_011954284.1]
   Evidence: PMID 21994945
Subsystem: NADH repair

1. 3-[(3aS,4S,7aS)-7a-methyl-1,5-dioxo-octahydro-1H-inden-4-yl]propanoyl:CoA ligase;acyl-CoA synthetase, EC 6.2.1.41
   ATP + CoA + 3-[(3aS,4S,7aS)-7a-methyl-1,5-dioxo-octahydro-1H-inden-4-yl]propanoate => AMP + 3-[(3aS,4S,7aS)-7a-methyl-1,5-dioxo-octahydro-1H-inden-4-yl]propanoyl-CoA + diphosphate  (system)
   Genes: MSM_RS00115 [WP_004033855.1]
Subsystem: androstenedione degradation

1. dihydrolipoamide dehydrogenase;lipoate acetyltransferase N6-(dihydrolipoyl)lysine:NAD+ oxidoreductase;dihydrolipoyl dehydrogenase, EC 1.8.1.4
   NAD+ + Pyruvate-dehydrogenase-dihydrolipoate => NADH + H+ + Pyruvate-dehydrogenase-lipoate  (system)
   Genes: MSM_RS03190 [WP_011954015.1]
   Evidence: PMID 13767908, 13471525, 16746974, 10966480
Subsystem: pyruvate decarboxylation to acetyl CoA